Oxidative Phosphorylation in Actinomyces massiliensis 4401292
Subsystem of EMBL GEMs Actinomyces massiliensis 4401292, a genome-scale metabolic model of Actinomyces massiliensis 4401292. It holds 12 reactions and 18 genes.
The model file names no subsystems; reactions are grouped by the subsystem or pathway that their identifiers have in BiGG, VMH, KEGG or MetaCyc, so a group may be only a fragment of its pathway.

1. Cytochrome oxidase bd (ubiquinol-8: 2 protons) (CYTBD)
   2 H+ [cytosol] + 0.5 O2 [cytosol] + Ubiquinol-8 [cytosol] => H2O [cytosol] + Ubiquinone-8 [cytosol] + 2 H+ [extracellular space]
   Genes: WP_008732653.1 and WP_017195422.1 and WP_017195423.1 and WP_017195424.1

2. Formate dehydrogenase (quinone-8) (periplasm) (FDH4pp_1), EC 1.2.2.1
   2 H+ [cytosol] + Ubiquinone-8 [cytosol] + Formate [periplasm] => CO2 [cytosol] + Ubiquinol-8 [cytosol] + H+ [periplasm]

3. L-Lactate dehydrogenase (ubiquinone) (L_LACD2), EC 1.1.2.3
   L-Lactate + Ubiquinone-8 => Pyruvate + Ubiquinol-8  (cytosol)
   Genes: WP_017194613.1 or (WP_008732498.1 and WP_008732499.1 and WP_008732503.1)

4. NADH dehydrogenase (ubiquinone-8 ) (NADH5)
   H+ + NADH + Ubiquinone-8 => NAD+ + Ubiquinol-8  (cytosol)
   Genes: WP_017195455.1

5. NADPH Quinone Reductase (Ubiquinone-8) (NADPHQR2)
   H+ + NADPH + Ubiquinone-8 => NADP+ + Ubiquinol-8  (cytosol)
   Genes: WP_017194121.1 or WP_017194840.1

6. Nitrate reductase (Ubiquinol-8) (NO3R1)
   2 H+ [cytosol] + Nitrate [cytosol] + Ubiquinol-8 [cytosol] => H2O [cytosol] + Nitrite [cytosol] + Ubiquinone-8 [cytosol] + 2 H+ [extracellular space]
   Genes: WP_017195751.1 and WP_017195752.1 and WP_017195753.1 and WP_017195754.1

7. Thioredoxin reductase (NADPH) (TRDR), EC 1.8.1.9
   H+ + NADPH + Oxidized thioredoxin => NADP+ + Reduced thioredoxin  (cytosol)
   Genes: WP_008730690.1 or WP_008731137.1 or WP_017194481.1

8. Dimethyl sulfoxide reductase (Demethylmenaquinol 8) (DMSOR2e)
   2-Demethylmenaquinol 8 [cytosol] + Dimethyl sulfoxide [extracellular space] => 2-Demethylmenaquinone 8 [cytosol] + Dimethyl sulfide [extracellular space] + H2O [extracellular space]

9. NADH dehydrogenase (demethylmenaquinone-8 & 0 protons) (NADH9)
   2-Demethylmenaquinone 8 + H+ + NADH => 2-Demethylmenaquinol 8 + NAD+  (cytosol)
   Genes: WP_017195455.1

10. L-Lactate dehydrogenase (menaquinone) (L_LACD3), EC 1.1.2.3
   L-Lactate + Menaquinone 8 => Menaquinol 8 + Pyruvate  (cytosol)
   Genes: WP_017194613.1 or (WP_008732498.1 and WP_008732499.1 and WP_008732503.1)

11. Nitrate reductase (Menaquinol-8) (NO3R2)
   2 H+ [cytosol] + Menaquinol 8 [cytosol] + Nitrate [cytosol] => H2O [cytosol] + Menaquinone 8 [cytosol] + Nitrite [cytosol] + 2 H+ [extracellular space]
   Genes: WP_017195751.1 and WP_017195752.1 and WP_017195753.1 and WP_017195754.1

12. NADH dehydrogenase (menaquinone-8 & 0 protons) (NADH10)
   H+ + Menaquinone 8 + NADH => Menaquinol 8 + NAD+  (cytosol)
   Genes: WP_017195455.1

Genes: WP_008732653.1, WP_017195422.1, WP_017195423.1, WP_017195424.1, WP_017194613.1, WP_008732498.1, WP_008732499.1, WP_008732503.1, WP_017195455.1, WP_017194121.1, WP_017194840.1, WP_017195751.1, WP_017195752.1, WP_017195753.1, WP_017195754.1, WP_008730690.1, WP_008731137.1, WP_017194481.1